Glucosinolate biosynthesis in Burkholderia gladioli (strain BSR3)
Subsystem of Path2Models BMID000000140602, a genome-scale metabolic model of Burkholderia gladioli (strain BSR3). It holds 3 reactions and 5 genes.
The model assigns no subsystems; reactions are grouped by the KEGG pathway of their KEGG reaction, so a group may be only a fragment of its pathway. Arrows are two-way because the pipeline did not curate directions.

1. L-Valine:2-oxoglutarate aminotransferase (MNXR32586_i), EC 2.6.1.42, 2.6.1.6
   3-methyl-2-oxobutanoate + L-glutamate <-> L-valine zwitterion + 2-oxoglutarate  (intracellular)
   Genes: bgla_2g03140 or bgla_2g04840 or bgla_1g23240 or MetaCyc_GHSQ_4280_MONOMER or MetaCyc_GHSQ_4455_MONOMER

2. L-Isoleucine:2-oxoglutarate aminotransferase (MNXR31743_i), EC 2.6.1.42, 2.6.1.67
   2-oxoglutarate + L-isoleucine zwitterion <-> (S)-3-methyl-2-oxovalerate + L-glutamate  (intracellular)
   Genes: bgla_2g03140 or bgla_2g04840 or MetaCyc_GHSQ_4280_MONOMER or MetaCyc_GHSQ_4455_MONOMER

3. L-Leucine:2-oxoglutarate aminotransferase (MNXR31792_i), EC 2.6.1.42, 2.6.1.6, 2.6.1.67
   4-methyl-2-oxopentanoate + L-glutamate <-> L-leucine zwitterion + 2-oxoglutarate  (intracellular)
   Genes: bgla_2g03140 or bgla_2g04840 or MetaCyc_GHSQ_4280_MONOMER or MetaCyc_GHSQ_4455_MONOMER

Genes: bgla_2g03140, bgla_2g04840, bgla_1g23240, MetaCyc_GHSQ_4280_MONOMER, MetaCyc_GHSQ_4455_MONOMER